A KEGG organism pathway
Organism: Pasteurella aerogenes (Prokaryotes > Bacteria > other Gammaproteobacteria > unclassified Pasteurellaceae) (part 2 of 6)
Genes are placed on KEGG's reference pathway by orthology. The organism may not use every step.

Reaction sequence 9
(1) L-Aspartate <=> 4-Phospho-L-aspartate. ATP + L-Aspartate <=> ADP + 4-Phospho-L-aspartate (R00480, EC 2.7.2.4). Catalysed by aspartate kinase: lysC (NCTC13378_00368); bifunctional aspartokinase / homoserine dehydrogenase 1: thrA (NCTC13378_00306).
(2) 4-Phospho-L-aspartate <=> L-Aspartate 4-semialdehyde. L-Aspartate 4-semialdehyde + Orthophosphate + NADP+ <=> 4-Phospho-L-aspartate + NADPH + H+ (R02291, EC 1.2.1.11). Catalysed by aspartate-semialdehyde dehydrogenase: asd (NCTC13378_00256).
(3) L-Aspartate 4-semialdehyde <=> (2S,4S)-4-Hydroxy-2,3,4,5-tetrahydrodipicolinate. L-Aspartate 4-semialdehyde + Pyruvate <=> (2S,4S)-4-Hydroxy-2,3,4,5-tetrahydrodipicolinate + H2O (R10147, EC 4.3.3.7). Catalysed by 4-hydroxy-tetrahydrodipicolinate synthase: dapA (NCTC13378_00209).
(4) (2S,4S)-4-Hydroxy-2,3,4,5-tetrahydrodipicolinate <=> 2,3,4,5-Tetrahydrodipicolinate. 2,3,4,5-Tetrahydrodipicolinate + NAD+ + H2O <=> (2S,4S)-4-Hydroxy-2,3,4,5-tetrahydrodipicolinate + NADH + H+ (R04198, EC 1.17.1.8). Catalysed by 4-hydroxy-tetrahydrodipicolinate reductase: dapB (NCTC13378_01039). Alternatively: 2,3,4,5-Tetrahydrodipicolinate + NADP+ + H2O <=> (2S,4S)-4-Hydroxy-2,3,4,5-tetrahydrodipicolinate + NADPH + H+ (R04199, EC 1.17.1.8). Catalysed by 4-hydroxy-tetrahydrodipicolinate reductase: dapB.
(5) 2,3,4,5-Tetrahydrodipicolinate <=> N-Succinyl-2-L-amino-6-oxoheptanedioate. Succinyl-CoA + 2,3,4,5-Tetrahydrodipicolinate + H2O <=> CoA + N-Succinyl-2-L-amino-6-oxoheptanedioate (R04365, EC 2.3.1.117). Catalysed by 2,3,4,5-tetrahydropyridine-2,6-dicarboxylate N-succinyltransferase: dapD (NCTC13378_01002).
(6) N-Succinyl-2-L-amino-6-oxoheptanedioate <=> N-Succinyl-LL-2,6-diaminoheptanedioate. N-Succinyl-LL-2,6-diaminoheptanedioate + 2-Oxoglutarate <=> N-Succinyl-2-L-amino-6-oxoheptanedioate + L-Glutamate (R04475, EC 2.6.1.17). Catalysed by acetylornithine/N-succinyldiaminopimelate aminotransferase: argD (NCTC13378_00441).
(7) N-Succinyl-LL-2,6-diaminoheptanedioate <=> LL-2,6-Diaminoheptanedioate. N-Succinyl-LL-2,6-diaminoheptanedioate + H2O <=> Succinate + LL-2,6-Diaminoheptanedioate (R02734, EC 3.5.1.18). Catalysed by succinyl-diaminopimelate desuccinylase: dapE (NCTC13378_00312).
(8) LL-2,6-Diaminoheptanedioate <=> meso-2,6-Diaminoheptanedioate (R02735, EC 5.1.1.7). Catalysed by diaminopimelate epimerase: dapF (NCTC13378_01877).
(9) meso-2,6-Diaminoheptanedioate <=> L-Lysine. meso-2,6-Diaminoheptanedioate <=> L-Lysine + CO2 (R00451, EC 4.1.1.20). Catalysed by diaminopimelate decarboxylase: lysA (NCTC13378_01965).

Reaction sequence 10 (genes listed for only part of it)
(1) L-Aspartate <=> 4-Phospho-L-aspartate. Reaction R00480 (lysC, thrA), as in step 1 of reaction sequence 9.
(2) 4-Phospho-L-aspartate <=> L-Aspartate 4-semialdehyde. Reaction R02291 (asd), as in step 2 of reaction sequence 9.
(3) L-Aspartate 4-semialdehyde <=> L-Homoserine. L-Homoserine + NAD+ <=> L-Aspartate 4-semialdehyde + NADH + H+ (R01773, EC 1.1.1.3). Catalysed by bifunctional aspartokinase / homoserine dehydrogenase 1: thrA. Alternatively: L-Homoserine + NADP+ <=> L-Aspartate 4-semialdehyde + NADPH + H+ (R01775, EC 1.1.1.3). Catalysed by bifunctional aspartokinase / homoserine dehydrogenase 1: thrA.
(4) L-Homoserine <=> O-Succinyl-L-homoserine. Succinyl-CoA + L-Homoserine <=> CoA + O-Succinyl-L-homoserine (R01777, EC 2.3.1.46). Catalysed by homoserine O-acetyltransferase/O-succinyltransferase: metX (NCTC13378_00426).
(5) O-Succinyl-L-homoserine <=> L-Cystathionine. O-Succinyl-L-homoserine + L-Cysteine <=> L-Cystathionine + Succinate (R03260, EC 2.5.1.48). Catalysed by cystathionine gamma-synthase: metB (NCTC13378_00099).
(6) From the product of step 3: L-Homoserine <=> O-Phospho-L-homoserine. ATP + L-Homoserine <=> ADP + O-Phospho-L-homoserine (R01771, EC 2.7.1.39). Catalysed by homoserine kinase: thrB (NCTC13378_00307).
(7) O-Phospho-L-homoserine <=> L-Cystathionine. Reaction R13363. No gene is listed for this step.
(8) L-Cystathionine <=> L-Homocysteine. L-Cystathionine + H2O <=> L-Homocysteine + Ammonia + Pyruvate (R01286, EC 4.4.1.13). Catalysed by cysteine-S-conjugate beta-lyase: metC (NCTC13378_00553).
(9) L-Homocysteine <=> L-Methionine. 5-Methyltetrahydrofolate + L-Homocysteine <=> Tetrahydrofolate + L-Methionine (R00946, EC 2.1.1.13). Catalysed by 5-methyltetrahydrofolate--homocysteine methyltransferase: metH (NCTC13378_01667). Alternatively: 5-Methyltetrahydropteroyltri-L-glutamate + L-Homocysteine <=> Tetrahydropteroyltri-L-glutamate + L-Methionine (R04405, EC 2.1.1.14). Catalysed by 5-methyltetrahydropteroyltriglutamate--homocysteine methyltransferase: metE (NCTC13378_00702).

Reaction sequence 11
(1) L-Glutamate <=> L-Glutamyl-tRNA(Glu). tRNA(Glu) + L-Glutamate + ATP <=> L-Glutamyl-tRNA(Glu) + Diphosphate + AMP (R05578, EC 6.1.1.17). Catalysed by glutamyl-tRNA synthetase: gltX (NCTC13378_02052).
(2) L-Glutamyl-tRNA(Glu) <=> (S)-4-Amino-5-oxopentanoate. L-Glutamyl-tRNA(Glu) + NADPH + H+ <=> (S)-4-Amino-5-oxopentanoate + tRNA(Glu) + NADP+ (R04109, EC 1.2.1.70). Catalysed by glutamyl-tRNA reductase: hemA (NCTC13378_00923).
(3) (S)-4-Amino-5-oxopentanoate <=> 5-Aminolevulinate. 5-Aminolevulinate <=> (S)-4-Amino-5-oxopentanoate (R02272, EC 5.4.3.8). Catalysed by glutamate-1-semialdehyde 2,1-aminomutase: hemL (NCTC13378_01262).
(4) 5-Aminolevulinate <=> Porphobilinogen. 2 5-Aminolevulinate <=> Porphobilinogen + 2 H2O (R00036, EC 4.2.1.24). Catalysed by porphobilinogen synthase: hemB (NCTC13378_00033).
(5) Porphobilinogen <=> Hydroxymethylbilane. 4 Porphobilinogen + H2O <=> Hydroxymethylbilane + 4 Ammonia (R00084, EC 2.5.1.61). Catalysed by hydroxymethylbilane synthase: hemC (NCTC13378_00300).
(6) Hydroxymethylbilane <=> Uroporphyrinogen III. Hydroxymethylbilane <=> Uroporphyrinogen III + H2O (R03165, EC 4.2.1.75). Catalysed by uroporphyrinogen-III synthase: hemD (NCTC13378_00299).
(7) Uroporphyrinogen III <=> Coproporphyrinogen III. Uroporphyrinogen III <=> Coproporphyrinogen III + 4 CO2 (R03197, EC 4.1.1.37). Catalysed by uroporphyrinogen decarboxylase: hemE (NCTC13378_02184).
(8) Coproporphyrinogen III <=> Protoporphyrinogen IX. Coproporphyrinogen III + 2 S-Adenosyl-L-methionine <=> Protoporphyrinogen IX + 2 CO2 + 2 L-Methionine + 2 5'-Deoxyadenosine (R06895, EC 1.3.98.3). Catalysed by oxygen-independent coproporphyrinogen III oxidase: hemN (NCTC13378_00021).
(9) Protoporphyrinogen IX <=> Protoporphyrin. Protoporphyrinogen IX + 3 Quinone <=> Protoporphyrin + 3 Hydroquinone (R09489, EC 1.3.5.3). Catalysed by menaquinone-dependent protoporphyrinogen oxidase: hemG (NCTC13378_01747).
(10) Protoporphyrin <=> Heme. Protoporphyrin + Fe2+ <=> Heme + 2 H+ (R00310, EC 4.98.1.1). Catalysed by protoporphyrin/coproporphyrin ferrochelatase: hemH (NCTC13378_01033).

Reaction sequence 12
(1) Malonyl-[acyl-carrier protein] <=> Malonyl-[acp] methyl ester. S-Adenosyl-L-methionine + Malonyl-[acyl-carrier protein] <=> S-Adenosyl-L-homocysteine + Malonyl-[acp] methyl ester (R09543, EC 2.1.1.197). Catalysed by malonyl-CoA O-methyltransferase: bioC_2 (NCTC13378_00227).
(2) Malonyl-[acp] methyl ester <=> 3-Ketoglutaryl-[acp] methyl ester. Malonyl-[acp] methyl ester + Malonyl-[acyl-carrier protein] <=> 3-Ketoglutaryl-[acp] methyl ester + CO2 + Acyl-carrier protein (R10115, EC 2.3.1.41). Catalysed by 3-oxoacyl-[acyl-carrier-protein] synthase I: fabB.
(3) 3-Ketoglutaryl-[acp] methyl ester <=> 3-Hydroxyglutaryl-[acp] methyl ester. 3-Ketoglutaryl-[acp] methyl ester + NADPH + H+ <=> 3-Hydroxyglutaryl-[acp] methyl ester + NADP+ (R10116, EC 1.1.1.100). Catalysed by 3-oxoacyl-[acyl-carrier protein] reductase: fabG.
(4) 3-Hydroxyglutaryl-[acp] methyl ester <=> Enoylglutaryl-[acp] methyl ester. 3-Hydroxyglutaryl-[acp] methyl ester <=> Enoylglutaryl-[acp] methyl ester + H2O (R10117, EC 4.2.1.59). Catalysed by 3-hydroxyacyl-[acyl-carrier-protein] dehydratase: fabZ.
(5) Enoylglutaryl-[acp] methyl ester <=> Glutaryl-[acp] methyl ester. Enoylglutaryl-[acp] methyl ester + NADPH + H+ <=> Glutaryl-[acp] methyl ester + NADP+ (R10118, EC 1.3.1.10). Catalysed by enoyl-[acyl-carrier protein] reductase I: fabI.
(6) Glutaryl-[acp] methyl ester <=> 3-Ketopimeloyl-[acp] methyl ester. Glutaryl-[acp] methyl ester + Malonyl-[acyl-carrier protein] <=> 3-Ketopimeloyl-[acp] methyl ester + CO2 + Acyl-carrier protein (R10119, EC 2.3.1.41). Catalysed by 3-oxoacyl-[acyl-carrier-protein] synthase I: fabB.
(7) 3-Ketopimeloyl-[acp] methyl ester <=> 3-Hydroxypimeloyl-[acp] methyl ester. 3-Ketopimeloyl-[acp] methyl ester + NADPH + H+ <=> 3-Hydroxypimeloyl-[acp] methyl ester + NADP+ (R10120, EC 1.1.1.100). Catalysed by 3-oxoacyl-[acyl-carrier protein] reductase: fabG.
(8) 3-Hydroxypimeloyl-[acp] methyl ester <=> Enoylpimeloyl-[acp] methyl ester. 3-Hydroxypimeloyl-[acp] methyl ester <=> Enoylpimeloyl-[acp] methyl ester + H2O (R10121, EC 4.2.1.59). Catalysed by 3-hydroxyacyl-[acyl-carrier-protein] dehydratase: fabZ.
(9) Enoylpimeloyl-[acp] methyl ester <=> Pimeloyl-[acyl-carrier protein] methyl ester. Enoylpimeloyl-[acp] methyl ester + NADPH + H+ <=> Pimeloyl-[acyl-carrier protein] methyl ester + NADP+ (R10122, EC 1.3.1.10). Catalysed by enoyl-[acyl-carrier protein] reductase I: fabI.
(10) Pimeloyl-[acyl-carrier protein] methyl ester <=> Pimeloyl-[acyl-carrier protein]. Pimeloyl-[acyl-carrier protein] methyl ester + H2O <=> Pimeloyl-[acyl-carrier protein] + Methanol (R09725, EC 3.1.1.85). Catalysed by pimeloyl-[acyl-carrier protein] methyl ester esterase: NCTC13378_00226.

Reaction sequence 13
(1) GTP <=> 2,5-Diamino-6-(5-phospho-D-ribosylamino)pyrimidin-4(3H)-one. GTP + 4 H2O <=> Formate + 2,5-Diamino-6-(5-phospho-D-ribosylamino)pyrimidin-4(3H)-one + 2 Orthophosphate (R00425, EC 3.5.4.25). Catalysed by GTP cyclohydrolase II: ribA (NCTC13378_00916).
(2) 2,5-Diamino-6-(5-phospho-D-ribosylamino)pyrimidin-4(3H)-one <=> 5-Amino-6-(5'-phosphoribosylamino)uracil. 2,5-Diamino-6-(5-phospho-D-ribosylamino)pyrimidin-4(3H)-one + H2O <=> 5-Amino-6-(5'-phosphoribosylamino)uracil + Ammonia (R03459, EC 3.5.4.26). Catalysed by diaminohydroxyphosphoribosylaminopyrimidine deaminase / 5-amino-6-(5-phosphoribosylamino)uracil reductase: ribD (NCTC13378_00524).
(3) 5-Amino-6-(5'-phosphoribosylamino)uracil <=> 5-Amino-6-(5'-phospho-D-ribitylamino)uracil. 5-Amino-6-(5'-phospho-D-ribitylamino)uracil + NADP+ <=> 5-Amino-6-(5'-phosphoribosylamino)uracil + NADPH + H+ (R03458, EC 1.1.1.193). Catalysed by diaminohydroxyphosphoribosylaminopyrimidine deaminase / 5-amino-6-(5-phosphoribosylamino)uracil reductase: ribD.
(4) 5-Amino-6-(5'-phospho-D-ribitylamino)uracil <=> 5-Amino-6-(1-D-ribitylamino)uracil. 5-Amino-6-(5'-phospho-D-ribitylamino)uracil + H2O <=> 5-Amino-6-(1-D-ribitylamino)uracil + Orthophosphate (R07280, EC 3.1.3.104). Catalysed by FMN hydrolase / 5-amino-6-(5-phospho-D-ribitylamino)uracil phosphatase: yigB (NCTC13378_01874).
(5) New starting compound: D-Ribulose 5-phosphate <=> L-3,4-Dihydroxybutan-2-one 4-phosphate. D-Ribulose 5-phosphate <=> L-3,4-Dihydroxybutan-2-one 4-phosphate + Formate (R07281, EC 4.1.99.12). Catalysed by 3,4-dihydroxy 2-butanone 4-phosphate synthase: ribB (NCTC13378_01758).
(6) 5-Amino-6-(1-D-ribitylamino)uracil + L-3,4-Dihydroxybutan-2-one 4-phosphate <=> 6,7-Dimethyl-8-(D-ribityl)lumazine. 5-Amino-6-(1-D-ribitylamino)uracil + L-3,4-Dihydroxybutan-2-one 4-phosphate <=> 6,7-Dimethyl-8-(D-ribityl)lumazine + 2 H2O + Orthophosphate (R04457, EC 2.5.1.78). Catalysed by 6,7-dimethyl-8-ribityllumazine synthase: ribH (NCTC13378_01044).
(7) 6,7-Dimethyl-8-(D-ribityl)lumazine <=> Riboflavin. 2 6,7-Dimethyl-8-(D-ribityl)lumazine <=> Riboflavin + 5-Amino-6-(1-D-ribitylamino)uracil (R00066, EC 2.5.1.9). Catalysed by riboflavin synthase: ribE (NCTC13378_00823).
(8) Riboflavin <=> FMN. ATP + Riboflavin <=> ADP + FMN (R00549, EC 2.7.1.26). Catalysed by riboflavin kinase / FMN adenylyltransferase: ribF (NCTC13378_00217).
(9) FMN <=> FAD. ATP + FMN <=> Diphosphate + FAD (R00161, EC 2.7.7.2). Catalysed by riboflavin kinase / FMN adenylyltransferase: ribF.

Reaction sequence 14
(1) Chorismate <=> Isochorismate (R01717, EC 5.4.4.2). Catalysed by menaquinone-specific isochorismate synthase: menF (NCTC13378_01522).
(2) Isochorismate <=> 2-Succinyl-5-enolpyruvyl-6-hydroxy-3-cyclohexene-1-carboxylate. Isochorismate + 2-Oxoglutarate <=> 2-Succinyl-5-enolpyruvyl-6-hydroxy-3-cyclohexene-1-carboxylate + CO2 (R08165, EC 2.2.1.9). Catalysed by 2-succinyl-5-enolpyruvyl-6-hydroxy-3-cyclohexene-1-carboxylate synthase: menD (NCTC13378_01521).
(3) 2-Succinyl-5-enolpyruvyl-6-hydroxy-3-cyclohexene-1-carboxylate <=> (1R,6R)-6-Hydroxy-2-succinylcyclohexa-2,4-diene-1-carboxylate. 2-Succinyl-5-enolpyruvyl-6-hydroxy-3-cyclohexene-1-carboxylate <=> (1R,6R)-6-Hydroxy-2-succinylcyclohexa-2,4-diene-1-carboxylate + Pyruvate (R08166, EC 4.2.99.20). Catalysed by 2-succinyl-6-hydroxy-2,4-cyclohexadiene-1-carboxylate synthase: menH (NCTC13378_01484).
(4) (1R,6R)-6-Hydroxy-2-succinylcyclohexa-2,4-diene-1-carboxylate <=> 2-Succinylbenzoate. 2-Succinylbenzoate + H2O <=> (1R,6R)-6-Hydroxy-2-succinylcyclohexa-2,4-diene-1-carboxylate (R04031, EC 4.2.1.113). Catalysed by o-succinylbenzoate synthase: menC (NCTC13378_00199).
(5) 2-Succinylbenzoate <=> 2-Succinylbenzoyl-CoA. ATP + 2-Succinylbenzoate + CoA <=> AMP + Diphosphate + 2-Succinylbenzoyl-CoA (R04030, EC 6.2.1.26). Catalysed by o-succinylbenzoate---CoA ligase: menE (NCTC13378_00459).
(6) 2-Succinylbenzoyl-CoA <=> 1,4-Dihydroxy-2-naphthoyl-CoA. 2-Succinylbenzoyl-CoA <=> 1,4-Dihydroxy-2-naphthoyl-CoA + H2O (R07263, EC 4.1.3.36). Catalysed by naphthoate synthase: menB (NCTC13378_00198).
(7) 1,4-Dihydroxy-2-naphthoyl-CoA <=> 1,4-Dihydroxy-2-naphthoate. 1,4-Dihydroxy-2-naphthoyl-CoA + H2O <=> 1,4-Dihydroxy-2-naphthoate + CoA (R07262, EC 3.1.2.28). Catalysed by 1,4-dihydroxy-2-naphthoyl-CoA hydrolase: NCTC13378_01032.
(8) 1,4-Dihydroxy-2-naphthoate + all-trans-Polyprenyl diphosphate <=> Demethylmenaquinol. all-trans-Polyprenyl diphosphate + 1,4-Dihydroxy-2-naphthoate <=> Demethylmenaquinol + Diphosphate + CO2 (R10757, EC 2.5.1.74). Catalysed by 1,4-dihydroxy-2-naphthoate polyprenyltransferase: menA (NCTC13378_00024).
(9) Demethylmenaquinol <=> Menaquinol. Demethylmenaquinol + S-Adenosyl-L-methionine <=> Menaquinol + S-Adenosyl-L-homocysteine (R09736, EC 2.1.1.163). Catalysed by demethylmenaquinone methyltransferase / 2-methoxy-6-polyprenyl-1,4-benzoquinol methylase: ubiE (NCTC13378_00027).

Reaction sequence 15
(1) Chorismate <=> 4-Hydroxybenzoate. 4-Hydroxybenzoate + Pyruvate <=> Chorismate (R01302, EC 4.1.3.40). Catalysed by chorismate lyase: ubiC (NCTC13378_01205).
(2) 4-Hydroxybenzoate + all-trans-Polyprenyl diphosphate <=> 4-Hydroxy-3-polyprenylbenzoate. all-trans-Polyprenyl diphosphate + 4-Hydroxybenzoate <=> 4-Hydroxy-3-polyprenylbenzoate + Diphosphate (R05000, EC 2.5.1.39). Catalysed by 4-hydroxybenzoate polyprenyltransferase: ubiA (NCTC13378_00017).
(3) 4-Hydroxy-3-polyprenylbenzoate <=> 2-Polyprenylphenol. 2-Polyprenylphenol + CO2 <=> 4-Hydroxy-3-polyprenylbenzoate (R04985, EC 4.1.1.98). Catalysed by 4-hydroxy-3-polyprenylbenzoate decarboxylase: ubiD (NCTC13378_00604); flavin prenyltransferase: ubiX (NCTC13378_00688).
(4) 2-Polyprenylphenol <=> 2-Polyprenyl-6-hydroxyphenol. 2-Polyprenylphenol + NADPH + H+ + Oxygen <=> 2-Polyprenyl-6-hydroxyphenol + NADP+ + H2O (R08768, EC 1.14.13.240). Catalysed by 2-polyprenylphenol 6-hydroxylase: visC (NCTC13378_00016).
(5) 2-Polyprenyl-6-hydroxyphenol <=> 2-Polyprenyl-6-methoxyphenol. 2-Polyprenyl-6-hydroxyphenol + S-Adenosyl-L-methionine <=> 2-Polyprenyl-6-methoxyphenol + S-Adenosyl-L-homocysteine (R08769, EC 2.1.1.222). Catalysed by 2-polyprenyl-6-hydroxyphenyl methylase / 3-demethylubiquinone-9 3-methyltransferase: ubiG (NCTC13378_00484).
(6) 2-Polyprenyl-6-methoxyphenol <=> 2-Methoxy-6-all-trans-polyprenyl-1,4-benzoquinol. 2-Polyprenyl-6-methoxyphenol + Oxygen <=> 2-Methoxy-6-all-trans-polyprenyl-1,4-benzoquinol + H2O (R12658, EC 1.14.13.-). Catalysed by 2-octaprenyl-6-methoxyphenol hydroxylase: ubiH (NCTC13378_00015).
(7) 2-Methoxy-6-all-trans-polyprenyl-1,4-benzoquinol <=> 5-Methoxy-2-methyl-3-(all-trans-polyprenyl)benzene-1,4-diol. S-Adenosyl-L-methionine + 2-Methoxy-6-all-trans-polyprenyl-1,4-benzoquinol <=> S-Adenosyl-L-homocysteine + 5-Methoxy-2-methyl-3-(all-trans-polyprenyl)benzene-1,4-diol (R09737, EC 2.1.1.201). Catalysed by demethylmenaquinone methyltransferase / 2-methoxy-6-polyprenyl-1,4-benzoquinol methylase: ubiE.
(8) 5-Methoxy-2-methyl-3-(all-trans-polyprenyl)benzene-1,4-diol <=> 3-Demethylubiquinol. 5-Methoxy-2-methyl-3-(all-trans-polyprenyl)benzene-1,4-diol + Reduced acceptor + Oxygen <=> 3-Demethylubiquinol + Acceptor + H2O (R12067, EC 1.14.99.60). Catalysed by 3-demethoxyubiquinol 3-hydroxylase: ubiF (NCTC13378_00319).
(9) 3-Demethylubiquinol <=> Ubiquinol. S-Adenosyl-L-methionine + 3-Demethylubiquinol <=> S-Adenosyl-L-homocysteine + Ubiquinol (R12657, EC 2.1.1.64). Catalysed by 2-polyprenyl-6-hydroxyphenyl methylase / 3-demethylubiquinone-9 3-methyltransferase: ubiG.

Reaction sequence 16
(1) ADP <=> dADP. dADP + Thioredoxin disulfide + H2O <=> Thioredoxin + ADP (R02017, EC 1.17.4.1). Catalysed by ribonucleoside-diphosphate reductase alpha chain: nrdA (NCTC13378_00911); ribonucleoside-diphosphate reductase beta chain: nrdB (NCTC13378_01016).
(2) dADP <=> dATP. ATP + dADP <=> ADP + dATP (R01137, EC 2.7.4.6). Catalysed by nucleoside-diphosphate kinase: ndk (NCTC13378_01378).
(3) New starting compound: GDP <=> dGDP. dGDP + Thioredoxin disulfide + H2O <=> GDP + Thioredoxin (R02019, EC 1.17.4.1). Catalysed by ribonucleoside-diphosphate reductase alpha chain: nrdA; ribonucleoside-diphosphate reductase beta chain: nrdB.
(4) dGDP <=> dGTP. ATP + dGDP <=> ADP + dGTP (R01857, EC 2.7.4.6). Catalysed by nucleoside-diphosphate kinase: ndk.
(5) New starting compound: CDP <=> dCDP. dCDP + Thioredoxin disulfide + H2O <=> Thioredoxin + CDP (R02024, EC 1.17.4.1). Catalysed by ribonucleoside-diphosphate reductase alpha chain: nrdA; ribonucleoside-diphosphate reductase beta chain: nrdB.
(6) dCDP <=> dCTP. ATP + dCDP <=> ADP + dCTP (R02326, EC 2.7.4.6). Catalysed by nucleoside-diphosphate kinase: ndk.
(7) New starting compound: UDP <=> dUDP. dUDP + Thioredoxin disulfide + H2O <=> Thioredoxin + UDP (R02018, EC 1.17.4.1). Catalysed by ribonucleoside-diphosphate reductase alpha chain: nrdA; ribonucleoside-diphosphate reductase beta chain: nrdB.
(8) dUDP <=> dUTP. ATP + dUDP <=> ADP + dUTP (R02331, EC 2.7.4.6). Catalysed by nucleoside-diphosphate kinase: ndk.

Reaction sequence 17
(1) Oxaloacetate <=> Phosphoenolpyruvate. ATP + Oxaloacetate <=> ADP + Phosphoenolpyruvate + CO2 (R00341, EC 4.1.1.49). Catalysed by phosphoenolpyruvate carboxykinase (ATP): pckA (NCTC13378_01969).
(2) Phosphoenolpyruvate <=> 2-Phospho-D-glycerate. 2-Phospho-D-glycerate <=> Phosphoenolpyruvate + H2O (R00658, EC 4.2.1.11). Catalysed by enolase 1/2/3: eno (NCTC13378_01940).
(3) 2-Phospho-D-glycerate <=> 3-Phospho-D-glycerate (R01518, EC 5.4.2.11). Catalysed by 2,3-bisphosphoglycerate-dependent phosphoglycerate mutase: gpmA (NCTC13378_01835).
(4) 3-Phospho-D-glycerate <=> 3-Phospho-D-glyceroyl phosphate. ATP + 3-Phospho-D-glycerate <=> ADP + 3-Phospho-D-glyceroyl phosphate (R01512, EC 2.7.2.3). Catalysed by phosphoglycerate kinase: pgk (NCTC13378_01606).
(5) 3-Phospho-D-glyceroyl phosphate <=> D-Glyceraldehyde 3-phosphate. D-Glyceraldehyde 3-phosphate + Orthophosphate + NAD+ <=> 3-Phospho-D-glyceroyl phosphate + NADH + H+ (R01061, EC 1.2.1.12). Catalysed by glyceraldehyde 3-phosphate dehydrogenase (phosphorylating): gapA (NCTC13378_00145).
(6) D-Glyceraldehyde 3-phosphate <=> Glycerone phosphate (R01015, EC 5.3.1.1). Catalysed by triosephosphate isomerase (TIM): tpiA1 (NCTC13378_02093).
(7) Glycerone phosphate + D-Glyceraldehyde 3-phosphate <=> D-Fructose 1,6-bisphosphate. D-Fructose 1,6-bisphosphate <=> Glycerone phosphate + D-Glyceraldehyde 3-phosphate (R01068, EC 4.1.2.13). Catalysed by fructose-bisphosphate aldolase, class II: fba (NCTC13378_01605).
(8) D-Fructose 1,6-bisphosphate <=> D-Fructose 6-phosphate. D-Fructose 1,6-bisphosphate + H2O <=> D-Fructose 6-phosphate + Orthophosphate (R00762, EC 3.1.3.11). Catalysed by fructose-1,6-bisphosphatase II: glpX (NCTC13378_01935); fructose-1,6-bisphosphatase I: fbp (NCTC13378_01340).

Reaction sequence 18
(1) L-Glutamyl-tRNA(Glu) <=> (S)-4-Amino-5-oxopentanoate. Reaction R04109 (hemA), as in step 2 of reaction sequence 11.
(2) (S)-4-Amino-5-oxopentanoate <=> 5-Aminolevulinate. Reaction R02272 (hemL), as in step 3 of reaction sequence 11.
(3) 5-Aminolevulinate <=> Porphobilinogen. Reaction R00036 (hemB), as in step 4 of reaction sequence 11.
(4) Porphobilinogen <=> Hydroxymethylbilane. Reaction R00084 (hemC), as in step 5 of reaction sequence 11.
(5) Hydroxymethylbilane <=> Uroporphyrinogen III. Reaction R03165 (hemD), as in step 6 of reaction sequence 11.
(6) Uroporphyrinogen III <=> Precorrin 2. 2 S-Adenosyl-L-methionine + Uroporphyrinogen III <=> 2 S-Adenosyl-L-homocysteine + Precorrin 2 (R03194, EC 2.1.1.107). Catalysed by uroporphyrin-III C-methyltransferase / precorrin-2 dehydrogenase / sirohydrochlorin ferrochelatase: cysG (NCTC13378_01291); uroporphyrin-III C-methyltransferase: NCTC13378_00298.
(7) Precorrin 2 <=> Sirohydrochlorin. Precorrin 2 + NAD+ <=> Sirohydrochlorin + NADH + H+ (R03947, EC 1.3.1.76). Catalysed by uroporphyrin-III C-methyltransferase / precorrin-2 dehydrogenase / sirohydrochlorin ferrochelatase: cysG.
(8) Sirohydrochlorin <=> Siroheme. Siroheme + 2 H+ <=> Fe2+ + Sirohydrochlorin (R02864, EC 4.99.1.4). Catalysed by uroporphyrin-III C-methyltransferase / precorrin-2 dehydrogenase / sirohydrochlorin ferrochelatase: cysG.

Reaction sequence 19
(1) GTP <=> Formamidopyrimidine nucleoside triphosphate. Reaction R00428 (folE), as in step 1 of reaction sequence 2.
(2) Formamidopyrimidine nucleoside triphosphate <=> 2,5-Diaminopyrimidine nucleoside triphosphate. Reaction R05046 (folE), as in step 2 of reaction sequence 2.
(3) 2,5-Diaminopyrimidine nucleoside triphosphate <=> 2,5-Diamino-6-(5'-triphosphoryl-3',4'-trihydroxy-2'-oxopentyl)-amino-4-oxopyrimidine. Reaction R05048 (folE), as in step 3 of reaction sequence 2.
(4) 2,5-Diamino-6-(5'-triphosphoryl-3',4'-trihydroxy-2'-oxopentyl)-amino-4-oxopyrimidine <=> 7,8-Dihydroneopterin 3'-triphosphate. Reaction R04639 (folE), as in step 4 of reaction sequence 2.
(5) 7,8-Dihydroneopterin 3'-triphosphate <=> 6-Carboxy-5,6,7,8-tetrahydropterin. 7,8-Dihydroneopterin 3'-triphosphate + H2O <=> 6-Carboxy-5,6,7,8-tetrahydropterin + Acetaldehyde + Triphosphate (R09959, EC 4.1.2.50). Catalysed by 6-pyruvoyltetrahydropterin/6-carboxytetrahydropterin synthase: queD (NCTC13378_01691).
(6) 6-Carboxy-5,6,7,8-tetrahydropterin <=> 7-Carboxy-7-carbaguanine. 6-Carboxy-5,6,7,8-tetrahydropterin <=> 7-Carboxy-7-carbaguanine + Ammonia (R10002, EC 4.3.99.3). Catalysed by 7-carboxy-7-deazaguanine synthase: queE (NCTC13378_01692).
(7) 7-Carboxy-7-carbaguanine <=> 7-Cyano-7-carbaguanine. 2 ATP + Ammonia + 7-Carboxy-7-carbaguanine <=> 2 AMP + 2 Diphosphate + 7-Cyano-7-carbaguanine (R09978, EC 6.3.4.20). Catalysed by 7-cyano-7-deazaguanine synthase: queC (NCTC13378_01690).
(8) 7-Cyano-7-carbaguanine <=> 7-Aminomethyl-7-carbaguanine. 7-Aminomethyl-7-carbaguanine + 2 NADP+ <=> 7-Cyano-7-carbaguanine + 2 NADPH + 2 H+ (R07605, EC 1.7.1.13). Catalysed by 7-cyano-7-deazaguanine reductase: queF (NCTC13378_01020).

Reaction sequence 20
(1) Phosphoenolpyruvate + D-Erythrose 4-phosphate <=> 2-Dehydro-3-deoxy-D-arabino-heptonate 7-phosphate. Phosphoenolpyruvate + D-Erythrose 4-phosphate + H2O <=> 2-Dehydro-3-deoxy-D-arabino-heptonate 7-phosphate + Orthophosphate (R01826, EC 2.5.1.54). Catalysed by 3-deoxy-7-phosphoheptulonate synthase: aroF (NCTC13378_00868), aroG (NCTC13378_00949).
(2) 2-Dehydro-3-deoxy-D-arabino-heptonate 7-phosphate <=> 3-Dehydroquinate. 2-Dehydro-3-deoxy-D-arabino-heptonate 7-phosphate <=> 3-Dehydroquinate + Orthophosphate (R03083, EC 4.2.3.4). Catalysed by 3-dehydroquinate synthase: aroB (NCTC13378_01512).
(3) 3-Dehydroquinate <=> 3-Dehydroshikimate. 3-Dehydroquinate <=> 3-Dehydroshikimate + H2O (R03084, EC 4.2.1.10). Catalysed by 3-dehydroquinate dehydratase II: aroQ (NCTC13378_00200).
(4) 3-Dehydroshikimate <=> Shikimate. Shikimate + NADP+ <=> 3-Dehydroshikimate + NADPH + H+ (R02413, EC 1.1.1.25). Catalysed by shikimate dehydrogenase: NCTC13378_01629, aroE (NCTC13378_01850).
(5) Shikimate <=> Shikimate 3-phosphate. ATP + Shikimate <=> ADP + Shikimate 3-phosphate (R02412, EC 2.7.1.71). Catalysed by shikimate kinase: aroK (NCTC13378_01511).
(6) Shikimate 3-phosphate <=> 5-O-(1-Carboxyvinyl)-3-phosphoshikimate. Phosphoenolpyruvate + Shikimate 3-phosphate <=> Orthophosphate + 5-O-(1-Carboxyvinyl)-3-phosphoshikimate (R03460, EC 2.5.1.19). Catalysed by 3-phosphoshikimate 1-carboxyvinyltransferase: aroA (NCTC13378_00400).
(7) 5-O-(1-Carboxyvinyl)-3-phosphoshikimate <=> Chorismate. 5-O-(1-Carboxyvinyl)-3-phosphoshikimate <=> Chorismate + Orthophosphate (R01714, EC 4.2.3.5). Catalysed by chorismate synthase: aroC (NCTC13378_00461).

Reaction sequence 21
(1) D-Fructose 6-phosphate <=> D-Glucosamine 6-phosphate. L-Glutamine + D-Fructose 6-phosphate <=> L-Glutamate + D-Glucosamine 6-phosphate (R00768, EC 2.6.1.16). Catalysed by glutamine---fructose-6-phosphate transaminase (isomerizing): glmS (NCTC13378_01550).
(2) D-Glucosamine 6-phosphate <=> alpha-D-Glucosamine 1-phosphate. alpha-D-Glucosamine 1-phosphate <=> D-Glucosamine 6-phosphate (R02060, EC 5.4.2.10). Catalysed by phosphoglucosamine mutase: glmM_1 (NCTC13378_01069).
(3) alpha-D-Glucosamine 1-phosphate <=> N-Acetyl-alpha-D-glucosamine 1-phosphate. Acetyl-CoA + alpha-D-Glucosamine 1-phosphate <=> CoA + N-Acetyl-alpha-D-glucosamine 1-phosphate (R05332, EC 2.3.1.157). Catalysed by bifunctional UDP-N-acetylglucosamine pyrophosphorylase / glucosamine-1-phosphate N-acetyltransferase: glmU (NCTC13378_01429).
(4) N-Acetyl-alpha-D-glucosamine 1-phosphate <=> UDP-N-acetyl-alpha-D-glucosamine. UTP + N-Acetyl-alpha-D-glucosamine 1-phosphate <=> Diphosphate + UDP-N-acetyl-alpha-D-glucosamine (R00416, EC 2.7.7.23). Catalysed by bifunctional UDP-N-acetylglucosamine pyrophosphorylase / glucosamine-1-phosphate N-acetyltransferase: glmU.
(5) UDP-N-acetyl-alpha-D-glucosamine <=> UDP-N-acetyl-3-(1-carboxyvinyl)-D-glucosamine. Phosphoenolpyruvate + UDP-N-acetyl-alpha-D-glucosamine <=> UDP-N-acetyl-3-(1-carboxyvinyl)-D-glucosamine + Orthophosphate (R00660, EC 2.5.1.7). Catalysed by UDP-N-acetylglucosamine 1-carboxyvinyltransferase: murZ (NCTC13378_00268).
(6) UDP-N-acetyl-3-(1-carboxyvinyl)-D-glucosamine <=> UDP-N-acetylmuramate. UDP-N-acetylmuramate + NAD+ <=> UDP-N-acetyl-3-(1-carboxyvinyl)-D-glucosamine + NADH + H+ (R03191, EC 1.3.1.98). Catalysed by UDP-N-acetylmuramate dehydrogenase: murB (NCTC13378_01548). Alternatively: UDP-N-acetylmuramate + NADP+ <=> UDP-N-acetyl-3-(1-carboxyvinyl)-D-glucosamine + NADPH + H+ (R03192, EC 1.3.1.98). Catalysed by UDP-N-acetylmuramate dehydrogenase: murB.

Reaction sequence 22
(1) Chorismate <=> Anthranilate. Chorismate + Ammonia <=> Anthranilate + Pyruvate + H2O (R00985, EC 4.1.3.27). Catalysed by anthranilate synthase component I: trpE (NCTC13378_00981); anthranilate synthase component II: trpG (NCTC13378_00982). Alternatively: Chorismate + L-Glutamine <=> Anthranilate + Pyruvate + L-Glutamate (R00986, EC 4.1.3.27). Catalysed by anthranilate synthase component I: trpE; anthranilate synthase component II: trpG.
(2) Anthranilate <=> N-(5-Phospho-D-ribosyl)anthranilate. N-(5-Phospho-D-ribosyl)anthranilate + Diphosphate <=> Anthranilate + 5-Phospho-alpha-D-ribose 1-diphosphate (R01073, EC 2.4.2.18). Catalysed by anthranilate phosphoribosyltransferase: trpD (NCTC13378_00983).
(3) N-(5-Phospho-D-ribosyl)anthranilate <=> 1-(2-Carboxyphenylamino)-1-deoxy-D-ribulose 5-phosphate (R03509, EC 5.3.1.24). Catalysed by indole-3-glycerol phosphate synthase / phosphoribosylanthranilate isomerase: trpC (NCTC13378_00985).
(4) 1-(2-Carboxyphenylamino)-1-deoxy-D-ribulose 5-phosphate <=> Indoleglycerol phosphate. 1-(2-Carboxyphenylamino)-1-deoxy-D-ribulose 5-phosphate <=> Indoleglycerol phosphate + CO2 + H2O (R03508, EC 4.1.1.48). Catalysed by indole-3-glycerol phosphate synthase / phosphoribosylanthranilate isomerase: trpC.
(5) Indoleglycerol phosphate <=> L-Tryptophan. L-Serine + Indoleglycerol phosphate <=> L-Tryptophan + D-Glyceraldehyde 3-phosphate + H2O (R02722, EC 4.2.1.20). Catalysed by tryptophan synthase alpha chain: trpA (NCTC13378_00987); tryptophan synthase beta chain: trpB (NCTC13378_00986).

Reaction sequence 23
(1) UDP <=> dUDP. Reaction R02018 (nrdA, nrdB), as in step 7 of reaction sequence 16.
(2) dUDP <=> dUTP. Reaction R02331 (ndk), as in step 8 of reaction sequence 16.
(3) dUTP <=> dUMP. dUTP + H2O <=> dUMP + Diphosphate (R02100, EC 3.6.1.23). Catalysed by dUTP diphosphatase: dut (NCTC13378_01655).
(4) dUMP <=> dTMP. dUMP + 5,10-Methylenetetrahydrofolate <=> Dihydrofolate + dTMP (R02101, EC 2.1.1.45). Catalysed by thymidylate synthase: thyA (NCTC13378_01799).
(5) dTMP <=> dTDP. ATP + dTMP <=> ADP + dTDP (R02094, EC 2.7.4.9). Catalysed by dTMP kinase: tmk (NCTC13378_01728).
(6) dTDP <=> dTTP. ATP + dTDP <=> ADP + dTTP (R02093, EC 2.7.4.6). Catalysed by nucleoside-diphosphate kinase: ndk.

Reaction sequence 24
(1) L-Glutamate <=> N-Acetyl-L-glutamate. Acetyl-CoA + L-Glutamate <=> CoA + N-Acetyl-L-glutamate (R00259, EC 2.3.1.1). Catalysed by amino-acid N-acetyltransferase: argA (NCTC13378_01192).
(2) N-Acetyl-L-glutamate <=> N-Acetyl-L-glutamate 5-phosphate. ATP + N-Acetyl-L-glutamate <=> ADP + N-Acetyl-L-glutamate 5-phosphate (R02649, EC 2.7.2.8). Catalysed by acetylglutamate kinase: argB (NCTC13378_01670).
(3) N-Acetyl-L-glutamate 5-phosphate <=> N-Acetyl-L-glutamate 5-semialdehyde. N-Acetyl-L-glutamate 5-semialdehyde + Orthophosphate + NADP+ <=> N-Acetyl-L-glutamate 5-phosphate + NADPH + H+ (R03443, EC 1.2.1.38). Catalysed by N-acetyl-gamma-glutamyl-phosphate reductase: argC (NCTC13378_01671).
(4) N-Acetyl-L-glutamate 5-semialdehyde <=> N-Acetylornithine. N-Acetylornithine + 2-Oxoglutarate <=> N-Acetyl-L-glutamate 5-semialdehyde + L-Glutamate (R02283, EC 2.6.1.11). Catalysed by acetylornithine/N-succinyldiaminopimelate aminotransferase: argD.
(5) N-Acetylornithine <=> L-Ornithine. N-Acetylornithine + H2O <=> Acetate + L-Ornithine (R00669, EC 3.5.1.16). Catalysed by acetylornithine deacetylase: argE (NCTC13378_01672).

Reaction sequence 25
(1) IMP <=> Xanthosine 5'-phosphate. IMP + NAD+ + H2O <=> Xanthosine 5'-phosphate + NADH + H+ (R01130, EC 1.1.1.205). Catalysed by IMP dehydrogenase: guaB (NCTC13378_00885).
(2) Xanthosine 5'-phosphate <=> GMP. ATP + Xanthosine 5'-phosphate + Ammonia <=> AMP + Diphosphate + GMP (R01230, EC 6.3.5.2). Catalysed by GMP synthase (glutamine-hydrolysing): guaA (NCTC13378_00880). Alternatively: ATP + Xanthosine 5'-phosphate + L-Glutamine + H2O <=> AMP + Diphosphate + GMP + L-Glutamate (R01231, EC 6.3.5.2). Catalysed by GMP synthase (glutamine-hydrolysing): guaA.
(3) GMP <=> GDP. ATP + GMP <=> ADP + GDP (R00332, EC 2.7.4.8). Catalysed by guanylate kinase: gmk (NCTC13378_00164).

Name of this pathway: Metabolic pathways - Pasteurella aerogenes
KEGG pathway paet01100
